One subsystem of KBase model GCF_000204565.1, a genome-scale metabolic model of Clostridium botulinum BKT015925: 5 reactions and 3 genes.
The model file names no subsystems; reactions are grouped by the subsystem or pathway that their identifiers have in BiGG, VMH, KEGG or MetaCyc, so a group may be only a fragment of its pathway.

- H2O + Bactoprenyl diphosphate → Phosphate + 2 H+ + Undecaprenylphosphate in the cytosol. Undecaprenyl-diphosphate phosphohydrolase (EC 3.6.1.27), encoded by CBC4_RS09465.
- Undecaprenylphosphate + UDPMurAc(oyl-L-Ala-D-gamma-Glu-L-Lys-D-Ala-D-Ala) ⇌ UMP + MurAc(oyl-L-Ala-D-gamma-Glu-L-Lys-D-Ala-D-Ala)-diphospho- undecaprenol in the cytosol. UDPMurAc(oyl-L-Ala-D-gamma-Glu-L-Lys-D-Ala-D-Ala):undecaprenyl-phosphate phospho-N-acetylmuramoyl-pentapeptide-transferase (EC 2.7.8.13), encoded by CBC4_RS05850.
- Undecaprenylphosphate + UDP-N-acetylmuramoyl-L-alanyl-D-glutamyl-6-carboxy-L-lysyl-D-alanyl- D-alanine ⇌ UMP + Undecaprenyl-diphospho-N-acetylmuramoyl-L-alanyl-D-glutamyl-meso-2-6-diaminopimeloyl-D-alanyl-D-alanine in the cytosol. UDP-N-acetylmuramoyl-L-alanyl-gamma-D-glutamyl-meso-2,6-diaminopimeloyl-D-alanyl-D-alanine:undecaprenyl-phosphate phospho-N-acetylmuramoyl-pentapeptide-transferase (EC 2.7.8.13), encoded by CBC4_RS05850.
- UDP-N-acetylglucosamine + Undecaprenyl-diphospho-N-acetylmuramoyl-L-alanyl-D-glutamyl-meso-2-6-diaminopimeloyl-D-alanyl-D-alanine ⇌ UDP + Undecaprenyl-diphospho-N-acetylmuramoyl--N-acetylglucosamine-L-ala-D-glu-meso-2-6-diaminopimeloyl-D-ala-D-ala in the cytosol. UDP-N-acetyl-D-glucosamine:undecaprenyl-diphospho-N-acetylmuramoyl-L-alanyl-gamma-D-glutamyl-meso-2,6-diaminopimeloyl-D-alanyl-D-alanine 4-beta-N-acetylglucosaminlytransferase (EC 2.4.1.227), encoded by CBC4_RS07895.
- UDP-N-acetylglucosamine + MurAc(oyl-L-Ala-D-gamma-Glu-L-Lys-D-Ala-D-Ala)-diphospho- undecaprenol ⇌ UDP + Undecaprenyl-diphospho-N-acetylmuramoyl-(N-acetylglucosamine)-L-alanyl-gamma-D-glutamyl-L-lysyl-D-alanyl-D-alanine in the cytosol. UDP-N-acetyl-D-glucosamine:N-acetyl-alpha-D-muramyl(oyl-L-Ala-gamma-D-Glu-L-Lys-D-Ala-D-Ala)-diphosphoundecaprenol 4-beta-N-acetylglucosaminlytransferase (EC 2.4.1.227), encoded by CBC4_RS07895.

Genes: CBC4_RS07895, CBC4_RS05850, CBC4_RS09465

Subsystem: Peptidoglycan biosynthesis